One subsystem of EMBL GEMs Spiroplasma culicicola AES 1, a genome-scale metabolic model of Spiroplasma culicicola AES 1: 12 reactions.
The model file names no subsystems; reactions are grouped by the subsystem or pathway that their identifiers have in BiGG, VMH, KEGG or MetaCyc, so a group may be only a fragment of its pathway.

1. Acetyl-CoA C-acetyltransferase, EC 2.3.1.9
   2 Acetyl-CoA <=> Acetoacetyl-CoA + Coenzyme A  (cytosol)

2. Acetyl-CoA C-acyltransferase (tetradecanoyl-CoA) (r), EC 2.3.1.9
   Acetyl-CoA + Tetradecanoyl-CoA (n-C14:0CoA) <=> 3-Oxohexadecanoyl-CoA + Coenzyme A  (cytosol)

3. 3-hydroxyacyl-CoA dehydrogenase (3-oxohexadecanoyl-CoA), EC 1.1.1.35
   3-Oxohexadecanoyl-CoA + H+ + Nicotinamide adenine dinucleotide - reduced <=> (S)-3-Hydroxyhexadecanoyl-CoA + Nicotinamide adenine dinucleotide  (cytosol)

4. 3-hydroxyacyl-CoA dehydratase (3-hydroxyhexadecanoyl-CoA), EC 4.2.1.74
   (S)-3-Hydroxyhexadecanoyl-CoA <=> H2O + Trans-Hexadec-2-enoyl-CoA  (cytosol)

5. Acyl-CoA dehydrogenase (hexadecanoyl-CoA), EC 1.3.99.3
   Flavin adenine dinucleotide oxidized + Palmitoyl-CoA (n-C16:0CoA) <=> Flavin adenine dinucleotide reduced + Trans-Hexadec-2-enoyl-CoA  (cytosol)

6. 3-cis-2-trans-enoyl-CoA isomerase, EC 5.3.3.8
   Hexadecenoyl-CoA (n-C16:1CoA) <=> Trans-Hexadec-2-enoyl-CoA  (cytosol)

7. Acetyl-CoA carboxylase, EC 6.4.1.2
   Acetyl-CoA + ATP + Bicarbonate => ADP + H+ + Malonyl-CoA + Phosphate  (cytosol)

8. Malonyl-CoA-ACP transacylase, EC 2.3.1.86
   Acyl carrier protein + Malonyl-CoA <=> Coenzyme A + Malonyl-[acyl-carrier protein]  (cytosol)

9. Fatty acid biosynthesis (n-C12:0)
   Acetoacetyl-ACP + 14 H+ + 4 Malonyl-[acyl-carrier protein] + 10 Nicotinamide adenine dinucleotide phosphate - reduced => 4 Acyl carrier protein + 4 CO2 + Dodecanoyl-ACP (n-C12:0ACP) + 5 H2O + 10 Nicotinamide adenine dinucleotide phosphate  (cytosol)

10. Beta-ketoacyl-ACP synthase (2), EC 2.3.1.180
   Acetyl-CoA + H+ + Malonyl-[acyl-carrier protein] => Acetoacetyl-ACP + CO2 + Coenzyme A  (cytosol)

11. Acyl-CoA dehydrogenase (octadecanoyl-CoA)
   Flavin adenine dinucleotide oxidized + Stearoyl-CoA (n-C18:0CoA) <=> Flavin adenine dinucleotide reduced + Trans-Octadec-2-enoyl-CoA  (cytosol)

12. 3-cis-2-trans-enoyl-CoA isomerase, EC 5.3.3.8
   Octadecenoyl-CoA (n-C18:1CoA) <=> Trans-Octadec-2-enoyl-CoA  (cytosol)

Subsystem: Membrane Lipid Metabolism